Drug metabolism - cytochrome P450 in Lacticaseibacillus paracasei subsp. paracasei Lpp14
Subsystem of Lactobacillus paracasei subsp. paracasei Lpp14 (Tjmoutinho/Lactobacillus), a genome-scale metabolic model of Lacticaseibacillus paracasei subsp. paracasei Lpp14. It holds 3 reactions and 3 genes.
The model file names no subsystems; reactions are grouped by the subsystem or pathway that their identifiers have in BiGG, VMH, KEGG or MetaCyc, so a group may be only a fragment of its pathway.

- NAD + 4-Hydroxy-5-phenyltetrahydro-1,3-oxazin-2-one <=> NADH + H+ + 5-Phenyl-1,3-oxazinane-2,4-dione in the cytosol. 4-hydroxy-5-phenyltetrahydro-1,3-oxazin-2-one:NAD+ oxidoreductase (EC 1.1.1.1), encoded by 1256204_._3_._peg_._2197 or 1256204_._3_._peg_._627 or 1256204_._3_._peg_._668.
- NADH + H+ + Aldophosphamide <=> NAD + Alcophosphamide in the cytosol. alcophosphamide:NAD+ oxidoreductase (EC 1.1.1.1), encoded by 1256204_._3_._peg_._2197 or 1256204_._3_._peg_._627 or 1256204_._3_._peg_._668.
- NAD + 2-Phenyl-1,3-propanediol monocarbamate <=> NADH + H+ + 3-Carbamoyl-2-phenylpropionaldehyde in the cytosol. 2-phenyl-1,3-propanediol monocarbamate:NAD+ oxidoreductase (EC 1.1.1.1), encoded by 1256204_._3_._peg_._2197 or 1256204_._3_._peg_._627 or 1256204_._3_._peg_._668.

Genes: 1256204_._3_._peg_._2197, 1256204_._3_._peg_._627, 1256204_._3_._peg_._668